Transport, periplasmatic in Escherichia coli KTE101 (part 3 of 6)
Subsystem of AGORA2 Escherichia coli KTE101, a genome-scale metabolic model of Escherichia coli KTE101, version 2.01. It holds 1154 reactions.

reaction | equation | compartment | EC | gene rule | PMID
cerivastatin-M1-glucuronide diffusion extracellular to periplasm | cerivastatin-M1-glucuronide [extracellular space] ⇌ cerivastatin-M1-glucuronide [periplasm] | several | - | - | -
Glucuronate transport in via proton symport cerivastatin-M1-glucuronide, periplasmatic | cerivastatin-M1-glucuronide [periplasm] + H+ [periplasm] → cerivastatin-M1-glucuronide [cytosol] + H+ [cytosol] | several | - | - | -
cerivastatin-M23-glucuronide diffusion extracellular to periplasm | cerivastatin-M23-glucuronide [extracellular space] ⇌ cerivastatin-M23-glucuronide [periplasm] | several | - | - | -
Glucuronate transport in via proton symport cerivastatin-M23-glucuronide, periplasmatic | cerivastatin-M23-glucuronide [periplasm] + H+ [periplasm] → cerivastatin-M23-glucuronide [cytosol] + H+ [cytosol] | several | - | - | -
Cyanate diffusion extracellular to periplasm | Cyanate [extracellular space] ⇌ Cyanate [periplasm] | several | - | - | -
Cyanate transport via proton symport, periplasmatic | Cyanate [periplasm] + H+ [periplasm] → Cyanate [cytosol] + H+ [cytosol] | several | - | - | -
Cytidine diffusion extracellular to periplasm | Cytidine [extracellular space] ⇌ Cytidine [periplasm] | several | - | - | -
cytidine transport in via proton symport, periplasmatic | Cytidine [periplasm] + H+ [periplasm] → Cytidine [cytosol] + H+ [cytosol] | several | - | - | -
Cytidine Transport in via Sodium Symport, periplasmatic | Cytidine [periplasm] + Sodium [periplasm] → Cytidine [cytosol] + Sodium [cytosol] | several | - | - | -
Clonazepam diffusion extracellular to periplasm | Clonazepam [extracellular space] ⇌ Clonazepam [periplasm] | several | - | - | -
Deaminated Amiodarone Glucuronide (M14) diffusion extracellular to periplasm | Deaminated Amiodarone Glucuronide (M14) [extracellular space] ⇌ Deaminated Amiodarone Glucuronide (M14) [periplasm] | several | - | - | -
Glucuronate transport in via proton symport Deaminated Amiodarone Glucuronide (M14), periplasmatic | Deaminated Amiodarone Glucuronide (M14) [periplasm] + H+ [periplasm] → Deaminated Amiodarone Glucuronide (M14) [cytosol] + H+ [cytosol] | several | - | - | -
beta-glucuronidase reaction product export Deaminated Amiodarone (M5), periplasmatic | Deaminated Amiodarone (M5) [cytosol] → Deaminated Amiodarone (M5) [periplasm] | several | - | - | -
Deaminated Amiodarone (M5) diffusion extracellular to periplasm | Deaminated Amiodarone (M5) [extracellular space] ⇌ Deaminated Amiodarone (M5) [periplasm] | several | - | - | -
2-deoxyadenosine diffusion extracellular to periplasm | 2-deoxyadenosine [extracellular space] ⇌ 2-deoxyadenosine [periplasm] | several | - | - | -
deoxyadenosine transport in via proton symport reversible, periplasmatic | 2-deoxyadenosine [periplasm] + H+ [periplasm] ⇌ 2-deoxyadenosine [cytosol] + H+ [cytosol] | several | - | - | -
Diclofenac Acyl Glucuronide diffusion extracellular to periplasm | Diclofenac Acyl Glucuronide [extracellular space] ⇌ Diclofenac Acyl Glucuronide [periplasm] | several | - | - | -
Glucuronate transport in via proton symport Diclofenac Acyl Glucuronide, periplasmatic | Diclofenac Acyl Glucuronide [periplasm] + H+ [periplasm] → Diclofenac Acyl Glucuronide [cytosol] + H+ [cytosol] | several | - | - | -
beta-glucuronidase reaction product export Diclofenac, periplasmatic | Diclofenac [cytosol] → Diclofenac [periplasm] | several | - | - | -
Diclofenac diffusion extracellular to periplasm | Diclofenac [extracellular space] ⇌ Diclofenac [periplasm] | several | - | - | -
deoxycholic acid diffusion extracellular to periplasm | deoxycholic acid [extracellular space] ⇌ deoxycholic acid [periplasm] | several | - | - | -
Deoxycytidine diffusion extracellular to periplasm | Deoxycytidine [extracellular space] ⇌ Deoxycytidine [periplasm] | several | - | - | -
deoxycytidine transport in via proton symport reversible, periplasmatic | Deoxycytidine [periplasm] + H+ [periplasm] ⇌ Deoxycytidine [cytosol] + H+ [cytosol] | several | - | - | -
Di-N-Desethylamiodarone Glucuronide Conjugate (DDEA_Glc)  diffusion extracellular to periplasm | Di-N-Desethylamiodarone Glucuronide Conjugate (DDEA_Glc) [extracellular space] ⇌ Di-N-Desethylamiodarone Glucuronide Conjugate (DDEA_Glc) [periplasm] | several | - | - | -
Glucuronate transport in via proton symport Di-N-Desethylamiodarone Glucuronide Conjugate (DDEA_Glc), periplasmatic | Di-N-Desethylamiodarone Glucuronide Conjugate (DDEA_Glc) [periplasm] + H+ [periplasm] → Di-N-Desethylamiodarone Glucuronide Conjugate (DDEA_Glc) [cytosol] + H+ [cytosol] | several | - | - | -
beta-glucuronidase reaction product export Di-N-Desethylamiodarone (DDEA), periplasmatic | Di-N-Desethylamiodarone (DDEA) [cytosol] → Di-N-Desethylamiodarone (DDEA) [periplasm] | several | - | - | -
Di-N-Desethylamiodarone (DDEA)  diffusion extracellular to periplasm | Di-N-Desethylamiodarone (DDEA) [extracellular space] ⇌ Di-N-Desethylamiodarone (DDEA) [periplasm] | several | - | - | -
Desmethylastemozole Glucuronide diffusion extracellular to periplasm | Desmethylastemozole Glucuronide [extracellular space] ⇌ Desmethylastemozole Glucuronide [periplasm] | several | - | - | -
Glucuronate transport in via proton symport Desmethylastemozole Glucuronide, periplasmatic | Desmethylastemozole Glucuronide [periplasm] + H+ [periplasm] → Desmethylastemozole Glucuronide [cytosol] + H+ [cytosol] | several | - | - | -
beta-glucuronidase reaction product export Desmethylastemizole, periplasmatic | Desmethylastemizole [cytosol] → Desmethylastemizole [periplasm] | several | - | - | -
Desmethylastemizole diffusion extracellular to periplasm | Desmethylastemizole [extracellular space] ⇌ Desmethylastemizole [periplasm] | several | - | - | -
Gemcitabine diffusion extracellular to periplasm | Gemcitabine [extracellular space] ⇌ Gemcitabine [periplasm] | several | - | - | -
Cytidine Deaminase (Gemcitabine), periplasmatic | Gemcitabine + H2O + H+ → 2,2-Difluorodeoxyuridine + Ammonium | periplasm | - | - | -
2,2-Difluorodeoxyuridine diffusion extracellular to periplasm | 2,2-Difluorodeoxyuridine [extracellular space] ⇌ 2,2-Difluorodeoxyuridine [periplasm] | several | - | - | -
glycochenodeoxycholate diffusion extracellular to periplasm | glycochenodeoxycholate [extracellular space] ⇌ glycochenodeoxycholate [periplasm] | several | - | - | -
Deoxyguanosine diffusion extracellular to periplasm | Deoxyguanosine [extracellular space] ⇌ Deoxyguanosine [periplasm] | several | - | - | -
deoxyguanosine transport in via proton symport, periplasmatic | Deoxyguanosine [periplasm] + H+ [periplasm] → Deoxyguanosine [cytosol] + H+ [cytosol] | several | - | - | -
5,6-Dihydro-5-fluorouracil diffusion extracellular to periplasm | 5,6-Dihydro-5-fluorouracil [extracellular space] ⇌ 5,6-Dihydro-5-fluorouracil [periplasm] | several | - | - | -
5,6-Dihydro 5-Fluoro Uracil Transport via Faciliated Diffusion, periplasmatic | 5,6-Dihydro-5-fluorouracil [periplasm] ⇌ 5,6-Dihydro-5-fluorouracil [cytosol] | several | - | - | -
2,3-dihydroxicinnamic acid diffusion extracellular to periplasm | 2,3-dihydroxicinnamic acid [extracellular space] ⇌ 2,3-dihydroxicinnamic acid [periplasm] | several | - | - | -
2,3-dihydroxicinnamic acid transport in via proton symport reversible, periplasmatic | 2,3-dihydroxicinnamic acid [periplasm] + H+ [periplasm] ⇌ 2,3-dihydroxicinnamic acid [cytosol] + H+ [cytosol] | several | - | - | -
3-(2,3-Dihydroxyphenyl)propanoate diffusion extracellular to periplasm | 3-(2,3-Dihydroxyphenyl)propanoate [extracellular space] ⇌ 3-(2,3-Dihydroxyphenyl)propanoate [periplasm] | several | - | - | -
3-(2,3-Dihydroxyphenyl)propanoate transport in via proton symport reversible, periplasmatic | 3-(2,3-Dihydroxyphenyl)propanoate [periplasm] + H+ [periplasm] ⇌ 3-(2,3-Dihydroxyphenyl)propanoate [cytosol] + H+ [cytosol] | several | - | - | -
Digoxin 16-Glucuronide diffusion extracellular to periplasm | Digoxin 16-Glucuronide [extracellular space] ⇌ Digoxin 16-Glucuronide [periplasm] | several | - | - | -
Glucuronate transport in via proton symport Digoxin 16-Glucuronide, periplasmatic | Digoxin 16-Glucuronide [periplasm] + H+ [periplasm] → Digoxin 16-Glucuronide [cytosol] + H+ [cytosol] | several | - | - | -
beta-glucuronidase reaction product export Digoxin, periplasmatic | Digoxin [cytosol] → Digoxin [periplasm] | several | - | - | -
Digoxin diffusion extracellular to periplasm | Digoxin [extracellular space] ⇌ Digoxin [periplasm] | several | - | - | -
Deoxyinosine diffusion extracellular to periplasm | Deoxyinosine [extracellular space] ⇌ Deoxyinosine [periplasm] | several | - | - | -
deoxyinosine transport in via proton symport, periplasmatic | Deoxyinosine [periplasm] + H+ [periplasm] → Deoxyinosine [cytosol] + H+ [cytosol] | several | - | - | -
Deleobuvir Glucuronide diffusion extracellular to periplasm | Deleobuvir Glucuronide [extracellular space] ⇌ Deleobuvir Glucuronide [periplasm] | several | - | - | -
Glucuronate transport in via proton symport Deleobuvir Glucuronide, periplasmatic | Deleobuvir Glucuronide [periplasm] + H+ [periplasm] → Deleobuvir Glucuronide [cytosol] + H+ [cytosol] | several | - | - | -
beta-glucuronidase reaction product export Deleobuvir, periplasmatic | Deleobuvir [cytosol] → Deleobuvir [periplasm] | several | - | - | -
Deleobuvir diffusion extracellular to periplasm | Deleobuvir [extracellular space] ⇌ Deleobuvir [periplasm] | several | - | - | -
Dimethylamine diffusion extracellular to periplasm | Dimethylamine [extracellular space] ⇌ Dimethylamine [periplasm] | several | - | - | -
Dimethylamine transport via proton symport, reversible, periplasmatic | Dimethylamine [periplasm] + H+ [periplasm] ⇌ Dimethylamine [cytosol] + H+ [cytosol] | several | - | - | -
Dimethyl sulfoxide diffusion extracellular to periplasm | Dimethyl sulfoxide [extracellular space] ⇌ Dimethyl sulfoxide [periplasm] | several | - | - | -
Dimethyl sulfide diffusion extracellular to periplasm | Dimethyl sulfide [extracellular space] ⇌ Dimethyl sulfide [periplasm] | several | - | - | -
beta-glucuronidase reaction product export 5-O-Desmethyl Donepezil, periplasmatic | 5-O-Desmethyl Donepezil [cytosol] → 5-O-Desmethyl Donepezil [periplasm] | several | - | - | -
5-O-Desmethyl Donepezil diffusion extracellular to periplasm | 5-O-Desmethyl Donepezil [extracellular space] ⇌ 5-O-Desmethyl Donepezil [periplasm] | several | - | - | -
beta-glucuronidase reaction product export 6-O-Desmethyldonepezil, periplasmatic | 6-O-Desmethyldonepezil [cytosol] → 6-O-Desmethyldonepezil [periplasm] | several | - | - | -
6-O-Desmethyldonepezil diffusion extracellular to periplasm | 6-O-Desmethyldonepezil [extracellular space] ⇌ 6-O-Desmethyldonepezil [periplasm] | several | - | - | -
Donepezil Metabolite M11 diffusion extracellular to periplasm | Donepezil Metabolite M11 [extracellular space] ⇌ Donepezil Metabolite M11 [periplasm] | several | - | - | -
Glucuronate transport in via proton symport Donepezil Metabolite M11, periplasmatic | Donepezil Metabolite M11 [periplasm] + H+ [periplasm] → Donepezil Metabolite M11 [cytosol] + H+ [cytosol] | several | - | - | -
Donepezil Metabolite M12 diffusion extracellular to periplasm | Donepezil Metabolite M12 [extracellular space] ⇌ Donepezil Metabolite M12 [periplasm] | several | - | - | -
Glucuronate transport in via proton symport Donepezil Metabolite M12, periplasmatic | Donepezil Metabolite M12 [periplasm] + H+ [periplasm] → Donepezil Metabolite M12 [cytosol] + H+ [cytosol] | several | - | - | -
Donepezil Metabolite M13 diffusion extracellular to periplasm | Donepezil Metabolite M13 [extracellular space] ⇌ Donepezil Metabolite M13 [periplasm] | several | - | - | -
Glucuronate transport in via proton symport Donepezil Metabolite M13, periplasmatic | Donepezil Metabolite M13 [periplasm] + H+ [periplasm] → Donepezil Metabolite M13 [cytosol] + H+ [cytosol] | several | - | - | -
Donepezil Metabolite M14 diffusion extracellular to periplasm | Donepezil Metabolite M14 [extracellular space] ⇌ Donepezil Metabolite M14 [periplasm] | several | - | - | -
Glucuronate transport in via proton symport Donepezil Metabolite M14, periplasmatic | Donepezil Metabolite M14 [periplasm] + H+ [periplasm] → Donepezil Metabolite M14 [cytosol] + H+ [cytosol] | several | - | - | -
beta-glucuronidase reaction product export Donepezil Metabolite M9, periplasmatic | Donepezil Metabolite M9 [cytosol] → Donepezil Metabolite M9 [periplasm] | several | - | - | -
Donepezil Metabolite M9 diffusion extracellular to periplasm | Donepezil Metabolite M9 [extracellular space] ⇌ Donepezil Metabolite M9 [periplasm] | several | - | - | -
Etravarine Dihydroxylated Glucuronide diffusion extracellular to periplasm | Etravarine Dihydroxylated Glucuronide [extracellular space] ⇌ Etravarine Dihydroxylated Glucuronide [periplasm] | several | - | - | -
Glucuronate transport in via proton symport Etravarine Dihydroxylated Glucuronide, periplasmatic | Etravarine Dihydroxylated Glucuronide [periplasm] + H+ [periplasm] → Etravarine Dihydroxylated Glucuronide [cytosol] + H+ [cytosol] | several | - | - | -
beta-glucuronidase reaction product export Etravarine Dihydroxylated (M4  M5  M6), periplasmatic | Etravarine Dihydroxylated (M4, M5, M6) [cytosol] → Etravarine Dihydroxylated (M4, M5, M6) [periplasm] | several | - | - | -
Etravarine Dihydroxylated (M4, M5, M6) diffusion extracellular to periplasm | Etravarine Dihydroxylated (M4, M5, M6) [extracellular space] ⇌ Etravarine Dihydroxylated (M4, M5, M6) [periplasm] | several | - | - | -
Dihydroxyvoriconazole Glucuronide diffusion extracellular to periplasm | Dihydroxyvoriconazole Glucuronide [extracellular space] ⇌ Dihydroxyvoriconazole Glucuronide [periplasm] | several | - | - | -
Glucuronate transport in via proton symport Dihydroxyvoriconazole Glucuronide, periplasmatic | Dihydroxyvoriconazole Glucuronide [periplasm] + H+ [periplasm] → Dihydroxyvoriconazole Glucuronide [cytosol] + H+ [cytosol] | several | - | - | -
beta-glucuronidase reaction product export Dihydroxyvoriconazole, periplasmatic | Dihydroxyvoriconazole [cytosol] → Dihydroxyvoriconazole [periplasm] | several | - | - | -
Dihydroxyvoriconazole diffusion extracellular to periplasm | Dihydroxyvoriconazole [extracellular space] ⇌ Dihydroxyvoriconazole [periplasm] | several | - | - | -
2-deoxy-D-ribose diffusion extracellular to periplasm | 2-deoxy-D-ribose [extracellular space] ⇌ 2-deoxy-D-ribose [periplasm] | several | - | - | -
Deoxyribose transport via ABC system, periplasmatic | ATP [cytosol] + 2-deoxy-D-ribose [periplasm] + H2O [cytosol] → ADP [cytosol] + 2-deoxy-D-ribose [cytosol] + H+ [cytosol] + phosphate [cytosol] | several | - | - | -
Deoxyuridine diffusion extracellular to periplasm | Deoxyuridine [extracellular space] ⇌ Deoxyuridine [periplasm] | several | - | - | -
deoxyuridine transport in via proton symport, periplasmatic | Deoxyuridine [periplasm] + H+ [periplasm] → Deoxyuridine [cytosol] + H+ [cytosol] | several | - | - | -
Dextrorphan O-Glucuronide diffusion extracellular to periplasm | Dextrorphan O-Glucuronide [extracellular space] ⇌ Dextrorphan O-Glucuronide [periplasm] | several | - | - | -
Glucuronate transport in via proton symport Dextrorphan O-Glucuronide, periplasmatic | Dextrorphan O-Glucuronide [periplasm] + H+ [periplasm] → Dextrorphan O-Glucuronide [cytosol] + H+ [cytosol] | several | - | - | -
beta-glucuronidase reaction product export Dextrorphan, periplasmatic | Dextrorphan [cytosol] → Dextrorphan [periplasm] | several | - | - | -
Dextrorphan diffusion extracellular to periplasm | Dextrorphan [extracellular space] ⇌ Dextrorphan [periplasm] | several | - | - | -
Efavirenz Glucuronide diffusion extracellular to periplasm | Efavirenz Glucuronide [extracellular space] ⇌ Efavirenz Glucuronide [periplasm] | several | - | - | -
Glucuronate transport in via proton symport Efavirenz Glucuronide, periplasmatic | Efavirenz Glucuronide [periplasm] + H+ [periplasm] → Efavirenz Glucuronide [cytosol] + H+ [cytosol] | several | - | - | -
beta-glucuronidase reaction product export Efavirenz, periplasmatic | Efavirenz [cytosol] → Efavirenz [periplasm] | several | - | - | -
Efavirenz diffusion extracellular to periplasm | Efavirenz [extracellular space] ⇌ Efavirenz [periplasm] | several | - | - | -
Eltrombopag Glucuronide (M2) diffusion extracellular to periplasm | Eltrombopag Glucuronide (M2) [extracellular space] ⇌ Eltrombopag Glucuronide (M2) [periplasm] | several | - | - | -
Glucuronate transport in via proton symport Eltrombopag Glucuronide (M2), periplasmatic | Eltrombopag Glucuronide (M2) [periplasm] + H+ [periplasm] → Eltrombopag Glucuronide (M2) [cytosol] + H+ [cytosol] | several | - | - | -
Eltrombopag M3 (Glucuronide Conjugate) diffusion extracellular to periplasm | Eltrombopag M3 (Glucuronide Conjugate) [extracellular space] ⇌ Eltrombopag M3 (Glucuronide Conjugate) [periplasm] | several | - | - | -
Glucuronate transport in via proton symport Eltrombopag M3 (Glucuronide Conjugate), periplasmatic | Eltrombopag M3 (Glucuronide Conjugate) [periplasm] + H+ [periplasm] → Eltrombopag M3 (Glucuronide Conjugate) [cytosol] + H+ [cytosol] | several | - | - | -
Eltrombopag M4 (Glucuronide Conjugate) diffusion extracellular to periplasm | Eltrombopag M4 (Glucuronide Conjugate) [extracellular space] ⇌ Eltrombopag M4 (Glucuronide Conjugate) [periplasm] | several | - | - | -
Glucuronate transport in via proton symport Eltrombopag M4 (Glucuronide Conjugate), periplasmatic | Eltrombopag M4 (Glucuronide Conjugate) [periplasm] + H+ [periplasm] → Eltrombopag M4 (Glucuronide Conjugate) [cytosol] + H+ [cytosol] | several | - | - | -
beta-glucuronidase reaction product export Eltrombopag, periplasmatic | Eltrombopag [cytosol] → Eltrombopag [periplasm] | several | - | - | -
Eltrombopag diffusion extracellular to periplasm | Eltrombopag [extracellular space] ⇌ Eltrombopag [periplasm] | several | - | - | -
17beta-estradiol 3-glucosiduronic acid diffusion extracellular to periplasm | 17beta-estradiol 3-glucosiduronic acid [extracellular space] ⇌ 17beta-estradiol 3-glucosiduronic acid [periplasm] | several | - | - | -
Glucuronate transport in via proton symport estradiol-17-glucuronide, periplasmatic | 17beta-estradiol 3-glucosiduronic acid [periplasm] + H+ [periplasm] → 17beta-estradiol 3-glucosiduronic acid [cytosol] + H+ [cytosol] | several | - | - | -
beta-glucuronidase reaction product export estradiol, periplasmatic | Estradiol c [cytosol] → Estradiol c [periplasm] | several | - | - | -
estradiol diffusion extracellular to periplasm | Estradiol c [extracellular space] ⇌ Estradiol c [periplasm] | several | - | - | -
16-Glucuronide-estriol diffusion extracellular to periplasm | 16-Glucuronide-estriol [extracellular space] ⇌ 16-Glucuronide-estriol [periplasm] | several | - | - | -
Glucuronate transport in via proton symport estriol-16-glucuronide, periplasmatic | 16-Glucuronide-estriol [periplasm] + H+ [periplasm] → 16-Glucuronide-estriol [cytosol] + H+ [cytosol] | several | - | - | -
beta-glucuronidase reaction product export estriol, periplasmatic | Estriol c [cytosol] → Estriol c [periplasm] | several | - | - | -
estriol diffusion extracellular to periplasm | Estriol c [extracellular space] ⇌ Estriol c [periplasm] | several | - | - | -
estrone 3-glucosiduronic acid diffusion extracellular to periplasm | estrone 3-glucosiduronic acid [extracellular space] ⇌ estrone 3-glucosiduronic acid [periplasm] | several | - | - | -
Glucuronate transport in via proton symport Estrone-3-glucuronide, periplasmatic | estrone 3-glucosiduronic acid [periplasm] + H+ [periplasm] → estrone 3-glucosiduronic acid [cytosol] + H+ [cytosol] | several | - | - | -
estrone diffusion extracellular to periplasm | Estrone cytosol [extracellular space] ⇌ Estrone cytosol [periplasm] | several | - | - | -
beta-glucuronidase reaction product export estrone, periplasmatic | Estrone cytosol [cytosol] → Estrone cytosol [periplasm] | several | - | - | -
etha[c] diffusion extracellular to periplasm | Ethanolamine [extracellular space] ⇌ Ethanolamine [periplasm] | several | - | - | -
Ethanolamine transport in via proton symport, periplasmatic | Ethanolamine [periplasm] + H+ [periplasm] → Ethanolamine [cytosol] + H+ [cytosol] | several | - | - | -
ethanesulfonate diffusion extracellular to periplasm | ethanesulfonate [extracellular space] ⇌ ethanesulfonate [periplasm] | several | - | - | -
ethanesulfonate transport via ABC system, periplasmatic | ATP [cytosol] + ethanesulfonate [periplasm] + H2O [cytosol] → ADP [cytosol] + ethanesulfonate [cytosol] + H+ [cytosol] + phosphate [cytosol] | several | - | - | -
ethanol diffusion extracellular to periplasm | Ethanol [extracellular space] ⇌ Ethanol [periplasm] | several | - | - | -
ethanol reversible transport via proton symport, periplasmatic | Ethanol [periplasm] + H+ [periplasm] ⇌ Ethanol [cytosol] + H+ [cytosol] | several | - | - | -
Ezetimibe Glucuronide diffusion extracellular to periplasm | Ezetimibe Glucuronide [extracellular space] ⇌ Ezetimibe Glucuronide [periplasm] | several | - | - | -
Glucuronate transport in via proton symport Ezetimibe Glucuronide, periplasmatic | Ezetimibe Glucuronide [periplasm] + H+ [periplasm] → Ezetimibe Glucuronide [cytosol] + H+ [cytosol] | several | - | - | -
beta-glucuronidase reaction product export Ezetimibe, periplasmatic | Ezetimibe [cytosol] → Ezetimibe [periplasm] | several | - | - | -
Ezetimibe diffusion extracellular to periplasm | Ezetimibe [extracellular space] ⇌ Ezetimibe [periplasm] | several | - | - | -
formaldehyde diffusion extracellular to periplasm | formaldehyde [extracellular space] ⇌ formaldehyde [periplasm] | several | - | - | -
Free Diffusion, periplasmatic | formaldehyde [periplasm] ⇌ formaldehyde [cytosol] | several | - | - | -
5-Fluorocytosine diffusion extracellular to periplasm | 5-Fluorocytosine [extracellular space] ⇌ 5-Fluorocytosine [periplasm] | several | - | - | -
5-fluorocytosine transport via Faciliated Diffusion, periplasmatic | 5-Fluorocytosine [periplasm] ⇌ 5-Fluorocytosine [cytosol] | several | - | - | -
Fe2+ diffusion extracellular to periplasm | Fe2+ [extracellular space] ⇌ Fe2+ [periplasm] | several | - | - | -
iron (II) transport via ABC system, periplasmatic | ATP [cytosol] + Fe2+ [periplasm] + H2O [cytosol] → ADP [cytosol] + Fe2+ [cytosol] + H+ [cytosol] + phosphate [cytosol] | several | - | - | -
Fe3+ diffusion extracellular to periplasm | Fe3+ [extracellular space] ⇌ Fe3+ [periplasm] | several | - | - | -
iron (III) transport via ABC system, periplasmatic | ATP [cytosol] + Fe3+ [periplasm] + H2O [cytosol] → ADP [cytosol] + Fe3+ [cytosol] + H+ [cytosol] + phosphate [cytosol] | several | 3.6.3.30 | - | -
iron III transport, periplasmatic | Fe3+ [periplasm] → Fe3+ [cytosol] | several | - | - | -
Ferrichrome diffusion extracellular to periplasm | Ferrichrome [extracellular space] ⇌ Ferrichrome [periplasm] | several | - | - | -
Ferrichrome transport via ABC module, periplasmatic | ATP [cytosol] + Ferrichrome [periplasm] + H2O [cytosol] → ADP [cytosol] + Ferrichrome [cytosol] + H+ [cytosol] + phosphate [cytosol] | several | 3.6.3.34 | - | -
Folate secretion, periplasmatic | Folate [cytosol] → Folate [periplasm] | several | - | - | -
Folate diffusion extracellular to periplasm | Folate [extracellular space] ⇌ Folate [periplasm] | several | - | - | -
Formate diffusion extracellular to periplasm | Formate [extracellular space] ⇌ Formate [periplasm] | several | - | - | -
formate transport in via proton symport, periplasmatic | Formate [periplasm] + H+ [periplasm] ⇌ Formate [cytosol] + H+ [cytosol] | several | - | - | -
D-Fructuronate diffusion extracellular to periplasm | D-Fructuronate [extracellular space] ⇌ D-Fructuronate [periplasm] | several | - | - | -
D-fructuronate transport via proton symport, reversible, periplasmatic | D-Fructuronate [periplasm] + H+ [periplasm] ⇌ D-Fructuronate [cytosol] + H+ [cytosol] | several | - | - | -
D-Fructose diffusion extracellular to periplasm | D-Fructose [extracellular space] ⇌ D-Fructose [periplasm] | several | - | - | -
D-fructose transport via PEP:Pyr PTS, periplasmatic | D-Fructose [periplasm] + Phosphoenolpyruvate [cytosol] → D-Fructose 1-phosphate [cytosol] + Pyruvate [cytosol] | several | - | - | -
L-Fucose 1-phosphate diffusion extracellular to periplasm | L-Fucose 1-phosphate [extracellular space] ⇌ L-Fucose 1-phosphate [periplasm] | several | - | - | -
Fucose 1-phosphate transport via phosphate antiport, periplasmatic | L-Fucose 1-phosphate [periplasm] + 2 phosphate [cytosol] ⇌ L-Fucose 1-phosphate [cytosol] + 2 phosphate [periplasm] | several | - | - | -
Fumarate diffusion extracellular to periplasm | Fumarate [extracellular space] ⇌ Fumarate [periplasm] | several | - | - | -
Fumarate transport via proton symport (2 H), periplasmatic | Fumarate [periplasm] + 2 H+ [periplasm] → Fumarate [cytosol] + 2 H+ [cytosol] | several | - | - | -
Fumarate transport via diffusion, periplasmatic | Fumarate [cytosol] ⇌ Fumarate [periplasm] | several | - | - | -
fumarate irreversible transport via symport, periplasmatic | Fumarate [periplasm] + H+ [periplasm] → Fumarate [cytosol] + H+ [cytosol] | several | - | - | -
fluvstatin-glucuronide diffusion extracellular to periplasm | fluvstatin-glucuronide [extracellular space] ⇌ fluvstatin-glucuronide [periplasm] | several | - | - | -
Glucuronate transport in via proton symport fluvstatin-glucuronide, periplasmatic | fluvstatin-glucuronide [periplasm] + H+ [periplasm] → fluvstatin-glucuronide [cytosol] + H+ [cytosol] | several | - | - | -
des-isopropyl-dihydro-fluvastatin-tetranor-glucuronide diffusion extracellular to periplasm | des-isopropyl-dihydro-fluvastatin-tetranor-glucuronide [extracellular space] ⇌ des-isopropyl-dihydro-fluvastatin-tetranor-glucuronide [periplasm] | several | - | - | -
Glucuronate transport in via proton symport des-isopropyl-dihydro-fluvastatin-tetranor-glucuronide, periplasmatic | des-isopropyl-dihydro-fluvastatin-tetranor-glucuronide [periplasm] + H+ [periplasm] → des-isopropyl-dihydro-fluvastatin-tetranor-glucuronide [cytosol] + H+ [cytosol] | several | - | - | -
beta-glucuronidase reaction product export des-isopropyl-dihydro-fluvastatin-tetranor, periplasmatic | des-isopropyl-dihydro-fluvastatin-tetranor [cytosol] → des-isopropyl-dihydro-fluvastatin-tetranor [periplasm] | several | - | - | -
des-isopropyl-dihydro-fluvastatin-tetranor diffusion extracellular to periplasm | des-isopropyl-dihydro-fluvastatin-tetranor [extracellular space] ⇌ des-isopropyl-dihydro-fluvastatin-tetranor [periplasm] | several | - | - | -
beta-glucuronidase reaction product export fluvastatin, periplasmatic | fluvastatin [cytosol] → fluvastatin [periplasm] | several | - | - | -
fluvastatin diffusion extracellular to periplasm | fluvastatin [extracellular space] ⇌ fluvastatin [periplasm] | several | - | - | -
D-Glucose 6-phosphate diffusion extracellular to periplasm | D-Glucose 6-phosphate [extracellular space] ⇌ D-Glucose 6-phosphate [periplasm] | several | - | - | -
Glucose-6-phosphate transport via phosphate antiport, periplasmatic | D-Glucose 6-phosphate [periplasm] + 2 phosphate [cytosol] → D-Glucose 6-phosphate [cytosol] + 2 phosphate [periplasm] | several | - | - | -
D-Galactonate diffusion extracellular to periplasm | D-Galactonate [extracellular space] ⇌ D-Galactonate [periplasm] | several | - | - | -
D-galactonate transport via proton symport, reversible, periplasmatic | D-Galactonate [periplasm] + H+ [periplasm] ⇌ D-Galactonate [cytosol] + H+ [cytosol] | several | - | - | -
D-Galactarate diffusion extracellular to periplasm | D-Galactarate [extracellular space] ⇌ D-Galactarate [periplasm] | several | - | - | -
galactarate transport in via proton symport, periplasmatic | D-Galactarate [periplasm] + H+ [periplasm] ⇌ D-Galactarate [cytosol] + H+ [cytosol] | several | - | - | -
galactitol diffusion extracellular to periplasm | galactitol [extracellular space] ⇌ galactitol [periplasm] | several | - | - | -
Galactitol transport via PEP:Pyr PTS, periplasmatic | galactitol [periplasm] + Phosphoenolpyruvate [cytosol] → Galactitol 1-phosphate [cytosol] + Pyruvate [cytosol] | several | - | - | -
galacturonate transport in via proton symport, periplasmatic | D-Galacturonate [cytosol] + H+ [cytosol] ⇌ D-Galacturonate [periplasm] + H+ [periplasm] | several | - | - | -
D-Galacturonate diffusion extracellular to periplasm | D-Galacturonate [extracellular space] ⇌ D-Galacturonate [periplasm] | several | - | - | -
D-Galactose diffusion extracellular to periplasm | D-Galactose [extracellular space] ⇌ D-Galactose [periplasm] | several | - | - | -
D-galactose transport via ABC system, periplasmatic | ATP [cytosol] + D-Galactose [periplasm] + H2O [cytosol] → ADP [cytosol] + D-Galactose [cytosol] + H+ [cytosol] + phosphate [cytosol] | several | 3.6.3.17 | - | -
Galactose Transport (Uniport), periplasmatic | D-Galactose [periplasm] ⇌ D-Galactose [cytosol] | several | - | - | -
D-Galactose Transport via Proton Symport, periplasmatic | D-Galactose [periplasm] + 2 H+ [periplasm] → D-Galactose [cytosol] + 2 H+ [cytosol] | several | - | - | -
D-Glucosamine diffusion extracellular to periplasm | D-Glucosamine [extracellular space] ⇌ D-Glucosamine [periplasm] | several | - | - | -
D-glucosamine transport via PEP:Pyr PTS, periplasmatic | D-Glucosamine [periplasm] + Phosphoenolpyruvate [cytosol] → D-Glucosamine 6-phosphate [cytosol] + Pyruvate [cytosol] | several | - | - | -
gamma-butyrobetaine transport, periplasmatic | gamma-butyrobetaine [cytosol] → gamma-butyrobetaine [periplasm] | several | - | - | -
Glycocholate diffusion extracellular to periplasm | glycocholate [extracellular space] ⇌ glycocholate [periplasm] | several | - | - | -
glucuronide-conjugate of 3-methoxy-acetaminophen diffusion extracellular to periplasm | glucuronide-conjugate of 3-methoxy-acetaminophen [extracellular space] ⇌ glucuronide-conjugate of 3-methoxy-acetaminophen [periplasm] | several | - | - | -
Glucuronate transport in via proton symport glucuronide-conjugate of 3-methoxy-acetaminophen, periplasmatic | glucuronide-conjugate of 3-methoxy-acetaminophen [periplasm] + H+ [periplasm] → glucuronide-conjugate of 3-methoxy-acetaminophen [cytosol] + H+ [cytosol] | several | - | - | -
D-gluconate diffusion extracellular to periplasm | D-gluconate [extracellular space] ⇌ D-gluconate [periplasm] | several | - | - | -
D-gluconate transport via proton symport, reversible, periplasmatic | D-gluconate [periplasm] + H+ [periplasm] ⇌ D-gluconate [cytosol] + H+ [cytosol] | several | - | - | -
D-glucarate(2-) diffusion extracellular to periplasm | D-glucarate(2-) [extracellular space] ⇌ D-glucarate(2-) [periplasm] | several | - | - | -
glucarate transport in via proton symport, periplasmatic | D-glucarate(2-) [periplasm] + H+ [periplasm] ⇌ D-glucarate(2-) [cytosol] + H+ [cytosol] | several | - | - | -
D-glucuronate diffusion extracellular to periplasm | D-glucuronate [extracellular space] ⇌ D-glucuronate [periplasm] | several | - | - | -
glucuronate transport in via proton symport, periplasmatic | D-glucuronate [periplasm] + H+ [periplasm] ⇌ D-glucuronate [cytosol] + H+ [cytosol] | several | - | - | -
D-glucose diffusion extracellular to periplasm | D-glucose [extracellular space] ⇌ D-glucose [periplasm] | several | - | - | -
D-glucose transport via ABC system, periplasmatic | ATP [cytosol] + D-glucose [periplasm] + H2O [cytosol] → ADP [cytosol] + D-glucose [cytosol] + H+ [cytosol] + phosphate [cytosol] | several | 3.6.3.17 | - | -
D-glucose transport via PEP:Pyr PTS, periplasmatic | D-glucose [periplasm] + Phosphoenolpyruvate [cytosol] → D-Glucose 6-phosphate [cytosol] + Pyruvate [cytosol] | several | - | - | -
L-glutamine diffusion extracellular to periplasm | L-glutamine [extracellular space] ⇌ L-glutamine [periplasm] | several | - | - | -
L-glutamine transport via ABC system, periplasmatic | ATP [cytosol] + L-glutamine [periplasm] + H2O [cytosol] → ADP [cytosol] + L-glutamine [cytosol] + H+ [cytosol] + phosphate [cytosol] | several | 3.6.3.21 | - | -
L-glutamine reversible transport via proton symport, periplasmatic | L-glutamine [periplasm] + H+ [periplasm] ⇌ L-glutamine [cytosol] + H+ [cytosol] | several | - | - | -
Galantamine Glucuronide diffusion extracellular to periplasm | Galantamine Glucuronide [extracellular space] ⇌ Galantamine Glucuronide [periplasm] | several | - | - | -
Glucuronate transport in via proton symport Galantamine Glucuronide, periplasmatic | Galantamine Glucuronide [periplasm] + H+ [periplasm] → Galantamine Glucuronide [cytosol] + H+ [cytosol] | several | - | - | -
beta-glucuronidase reaction product export Galantamine, periplasmatic | Galantamine [cytosol] → Galantamine [periplasm] | several | - | - | -
Galantamine diffusion extracellular to periplasm | Galantamine [extracellular space] ⇌ Galantamine [periplasm] | several | - | - | -
L-glutamate diffusion extracellular to periplasm | L-glutamate [extracellular space] ⇌ L-glutamate [periplasm] | several | - | - | -
L-glutamate transport via ABC system, periplasmatic | ATP [cytosol] + L-glutamate [periplasm] + H2O [cytosol] → ADP [cytosol] + L-glutamate [cytosol] + H+ [cytosol] + phosphate [cytosol] | several | 3.6.3.21 | - | -
L-glutamate transport in via proton symport, periplasmatic | L-glutamate [periplasm] + H+ [periplasm] → L-glutamate [cytosol] + H+ [cytosol] | several | - | - | -
Major Facilitator (Mfs) Tcdb:2.A.18.6.3, periplasmatic | L-glutamate [periplasm] + Sodium [periplasm] → L-glutamate [cytosol] + Sodium [cytosol] | several | - | - | -
Glycyl-L-asparagine diffusion extracellular to periplasm | Glycyl-L-asparagine [extracellular space] ⇌ Glycyl-L-asparagine [periplasm] | several | - | - | -
Glycyl-L-asparagine transport via ABC system, periplasmatic | ATP [cytosol] + Glycyl-L-asparagine [periplasm] + H2O [cytosol] → ADP [cytosol] + Glycyl-L-asparagine [cytosol] + H+ [cytosol] + phosphate [cytosol] | several | - | - | -
Glycyl-L-aspartate diffusion extracellular to periplasm | Glycyl-L-aspartate [extracellular space] ⇌ Glycyl-L-aspartate [periplasm] | several | - | - | -
Glycyl-L-aspartate transport via ABC system, periplasmatic | ATP [cytosol] + Glycyl-L-aspartate [periplasm] + H2O [cytosol] → ADP [cytosol] + Glycyl-L-aspartate [cytosol] + H+ [cytosol] + phosphate [cytosol] | several | - | - | -